v4.1.2 (Halion1/dFBA-Y.lipo): Reactions with no subsystem (part 4 of 4)
Organism: Yarrowia lipolytica
679 reactions and 183 genes.

- H2O + trans-icos-2-enoyl-CoA -> (R)-3-hydroxyicosanoyl-CoA in the peroxisome. 2-enoyl-CoA hydratase (3-hydroxyicosanoyl-CoA) (EC 1.1.1.n12, 4.2.1.119), encoded by YALI0E15378g. PMID 12697341. Reaction included due to bidirectional BLAST with S. cerevisiae gene, added by getModelFromHomology
- NAD + (R)-3-hydroxyicosanoyl-CoA -> H+ + 3-oxoicosanoyl-CoA + NADH in the peroxisome. 3-hydroxyacyl-CoA dehydrogenase (3-oxoicosanoyl-CoA) (EC 1.1.1.n12, 4.2.1.119), encoded by YALI0E15378g. PMID 12697341. Reaction included due to bidirectional BLAST with S. cerevisiae gene, added by getModelFromHomology
- H2O + trans-docos-2-enoyl-CoA -> (R)-3-hydroxydocosanoyl-CoA in the peroxisome. 2-enoyl-CoA hydratase (3-hydroxydocosanoyl-CoA) (EC 1.1.1.n12, 4.2.1.119), encoded by YALI0E15378g. PMID 12697341. Reaction included due to bidirectional BLAST with S. cerevisiae gene, added by getModelFromHomology
- NAD + (R)-3-hydroxydocosanoyl-CoA -> H+ + 3-oxodocosanoyl-CoA + NADH in the peroxisome. 3-hydroxyacyl-CoA dehydrogenase (3-oxodocosanoyl-CoA) (EC 1.1.1.n12, 4.2.1.119), encoded by YALI0E15378g. PMID 12697341. Reaction included due to bidirectional BLAST with S. cerevisiae gene, added by getModelFromHomology
- H2O + trans-tetracos-2-enoyl-CoA -> (R)-3-hydroxytetracosanoyl-CoA in the peroxisome. 2-enoyl-CoA hydratase (3-hydroxytetracosanoyl-CoA) (EC 1.1.1.n12, 4.2.1.119), encoded by YALI0E15378g. PMID 12697341. Reaction included due to bidirectional BLAST with S. cerevisiae gene, added by getModelFromHomology
- NAD + (R)-3-hydroxytetracosanoyl-CoA -> H+ + 3-oxotetracosanoyl-CoA + NADH in the peroxisome. 3-hydroxyacyl-CoA dehydrogenase (3-oxotetracosanoyl-CoA) (EC 1.1.1.n12, 4.2.1.119), encoded by YALI0E15378g. PMID 12697341. Reaction included due to bidirectional BLAST with S. cerevisiae gene, added by getModelFromHomology
- H2O + trans-2,cis-9-hexadecadienoyl-CoA -> (R)-3-hydroxy-cis-hexadec-9-enoyl-CoA in the peroxisome. 2-enoyl-CoA hydratase (3-hydroxy-cis-hexadec-9-enoyl-CoA) (EC 1.1.1.n12, 4.2.1.119), encoded by YALI0E15378g. PMID 12697341. Reaction included due to bidirectional BLAST with S. cerevisiae gene, added by getModelFromHomology
- NAD + (R)-3-hydroxy-cis-hexadec-9-enoyl-CoA -> H+ + 3-oxo-cis-hexadec-9-enoyl-CoA + NADH in the peroxisome. 3-hydroxyacyl-CoA dehydrogenase (3-oxo-cis-hexadec-9-enoyl-CoA) (EC 1.1.1.n12, 4.2.1.119), encoded by YALI0E15378g. PMID 12697341. Reaction included due to bidirectional BLAST with S. cerevisiae gene, added by getModelFromHomology
- H2O + trans-2,cis-7-tetradecadienoyl-CoA -> (R)-3-hydroxy-cis-tetradec-7-enoyl-CoA in the peroxisome. 2-enoyl-CoA hydratase (3-hydroxy-cis-tetradec-7-enoyl-CoA) (EC 1.1.1.n12, 4.2.1.119), encoded by YALI0E15378g. PMID 12697341. Reaction included due to bidirectional BLAST with S. cerevisiae gene, added by getModelFromHomology
- NAD + (R)-3-hydroxy-cis-tetradec-7-enoyl-CoA -> H+ + 3-oxo-cis-tetradec-7-enoyl-CoA + NADH in the peroxisome. 3-hydroxyacyl-CoA dehydrogenase (3-oxo-cis-tetradec-7-enoyl-CoA) (EC 1.1.1.n12, 4.2.1.119), encoded by YALI0E15378g. PMID 12697341. Reaction included due to bidirectional BLAST with S. cerevisiae gene, added by getModelFromHomology
- H2O + trans-2,cis-5-dodecadienoyl-CoA -> (R)-3-hydroxy-cis-dodec-5-enoyl-CoA in the peroxisome. 2-enoyl-CoA hydratase (3-hydroxy-cis-dodec-5-enoyl-CoA) (EC 1.1.1.n12, 4.2.1.119), encoded by YALI0E15378g. PMID 12697341. Reaction included due to bidirectional BLAST with S. cerevisiae gene, added by getModelFromHomology
- NAD + (R)-3-hydroxy-cis-dodec-5-enoyl-CoA -> H+ + 3-oxo-cis-dodec-5-enoyl-CoA + NADH in the peroxisome. 3-hydroxyacyl-CoA dehydrogenase (3-oxo-cis-dodec-5-enoyl-CoA) (EC 1.1.1.n12, 4.2.1.119), encoded by YALI0E15378g. PMID 12697341. Reaction included due to bidirectional BLAST with S. cerevisiae gene, added by getModelFromHomology
- H2O + trans-2,cis-9-octadecadienoyl-CoA -> (R)-3-hydroxy-cis-octadec-9-enoyl-CoA in the peroxisome. 2-enoyl-CoA hydratase (3-hydroxy-cis-octadec-9-enoyl-CoA) (EC 1.1.1.n12, 4.2.1.119), encoded by YALI0E15378g. PMID 12697341. Reaction included due to bidirectional BLAST with S. cerevisiae gene, added by getModelFromHomology
- NAD + (R)-3-hydroxy-cis-octadec-9-enoyl-CoA -> H+ + 3-oxo-cis-octadec-9-enoyl-CoA + NADH in the peroxisome. 3-hydroxyacyl-CoA dehydrogenase (3-oxo-cis-octadec-9-enoyl-CoA) (EC 1.1.1.n12, 4.2.1.119), encoded by YALI0E15378g. PMID 12697341. Reaction included due to bidirectional BLAST with S. cerevisiae gene, added by getModelFromHomology
- H2O + trans-2,cis-7-hexadecadienoyl-CoA -> (R)-3-hydroxy-cis-hexadec-7-enoyl-CoA in the peroxisome. 2-enoyl-CoA hydratase (3-hydroxy-cis-hexadec-7-enoyl-CoA) (EC 1.1.1.n12, 4.2.1.119), encoded by YALI0E15378g. PMID 12697341. Reaction included due to bidirectional BLAST with S. cerevisiae gene, added by getModelFromHomology
- NAD + (R)-3-hydroxy-cis-hexadec-7-enoyl-CoA -> H+ + 3-oxo-cis-hexadec-7-enoyl-CoA + NADH in the peroxisome. 3-hydroxyacyl-CoA dehydrogenase (3-oxo-cis-hexadec-7-enoyl-CoA) (EC 1.1.1.n12, 4.2.1.119), encoded by YALI0E15378g. PMID 12697341. Reaction included due to bidirectional BLAST with S. cerevisiae gene, added by getModelFromHomology
- H2O + trans-2,cis-5-tetradecadienoyl-CoA -> (R)-3-hydroxy-cis-tetradec-5-enoyl-CoA in the peroxisome. 2-enoyl-CoA hydratase (3-hydroxy-cis-tetradec-5-enoyl-CoA) (EC 1.1.1.n12, 4.2.1.119), encoded by YALI0E15378g. PMID 12697341. Reaction included due to bidirectional BLAST with S. cerevisiae gene, added by getModelFromHomology
- NAD + (R)-3-hydroxy-cis-tetradec-5-enoyl-CoA -> H+ + 3-oxo-cis-tetradec-5-enoyl-CoA + NADH in the peroxisome. 3-hydroxyacyl-CoA dehydrogenase (3-oxo-cis-tetradec-5-enoyl-CoA) (EC 1.1.1.n12, 4.2.1.119), encoded by YALI0E15378g. PMID 12697341. Reaction included due to bidirectional BLAST with S. cerevisiae gene, added by getModelFromHomology
- malonyl-CoA [cytoplasm] <-> malonyl-CoA [endoplasmic reticulum membrane]. malonyl-CoA transport, cytoplasm-ER membrane, no gene assigned. Modeling reaction required for intercellular transport, gene unknown
- lauroyl-CoA [cytoplasm] <-> lauroyl-CoA [endoplasmic reticulum membrane]. lauroyl-CoA transport, cytoplasm-ER membrane, no gene assigned. Modeling reaction required for intercellular transport, gene unknown
- myristoyl-CoA [cytoplasm] <-> myristoyl-CoA [endoplasmic reticulum membrane]. myristoyl-CoA transport, cytoplasm-ER membrane, no gene assigned. Modeling reaction required for intercellular transport, gene unknown
- palmitoyl-CoA [cytoplasm] <-> palmitoyl-CoA [endoplasmic reticulum membrane]. palmitoyl-CoA transport, cytoplasm-ER membrane, no gene assigned. Modeling reaction required for intercellular transport, gene unknown
- palmitoleoyl-CoA [cytoplasm] <-> palmitoleoyl-CoA [endoplasmic reticulum membrane]. palmitoleoyl-CoA transport, cytoplasm-ER membrane, no gene assigned. Modeling reaction required for intercellular transport, gene unknown
- stearoyl-CoA [cytoplasm] <-> stearoyl-CoA [endoplasmic reticulum membrane]. stearoyl-CoA transport, cytoplasm-ER membrane, no gene assigned. Modeling reaction required for intercellular transport, gene unknown
- oleoyl-CoA [cytoplasm] <-> oleoyl-CoA [endoplasmic reticulum membrane]. oleoyl-CoA transport, cytoplasm-ER membrane, no gene assigned. Modeling reaction required for intercellular transport, gene unknown
- H+ [cytoplasm] <-> H+ [endoplasmic reticulum membrane]. H+ transport, cytoplasm-ER membrane, no gene assigned. Modeling reaction required for intercellular transport, gene unknown
- H2O [cytoplasm] <-> H2O [endoplasmic reticulum membrane]. H2O transport, cytoplasm-ER membrane, no gene assigned. Modeling reaction required for intercellular transport, gene unknown
- CO2 [cytoplasm] <-> CO2 [endoplasmic reticulum membrane]. CO2 transport, cytoplasm-ER membrane, no gene assigned. Modeling reaction required for intercellular transport, gene unknown
- CoA [cytoplasm] <-> CoA [endoplasmic reticulum membrane]. coenzyme A transport, cytoplasm-ER membrane, no gene assigned. Modeling reaction required for intercellular transport, gene unknown
- NADPH [cytoplasm] <-> NADPH [endoplasmic reticulum membrane]. NADPH transport, cytoplasm-ER membrane, no gene assigned. Modeling reaction required for intercellular transport, gene unknown
- oxygen [cytoplasm] <-> oxygen [endoplasmic reticulum membrane]. O2 transport, cytoplasm-ER membrane, no gene assigned. Modeling reaction required for intercellular transport, gene unknown
- NADH [cytoplasm] <-> NADH [endoplasmic reticulum membrane]. NADH transport, cytoplasm-ER membrane, no gene assigned. Modeling reaction required for intercellular transport, gene unknown
- NAD [cytoplasm] <-> NAD [endoplasmic reticulum membrane]. NAD transport, cytoplasm-ER membrane, no gene assigned. Modeling reaction required for intercellular transport, gene unknown
- glycerol 3-phosphate [cytoplasm] <-> glycerol 3-phosphate [endoplasmic reticulum membrane]. glycerol 3-phosphate transport, cytoplasm-ER membrane, no gene assigned. Modeling reaction required for intercellular transport, gene unknown
- diphosphate [cytoplasm] <-> diphosphate [endoplasmic reticulum membrane]. diphosphate transport, cytoplasm-ER membrane, no gene assigned. Modeling reaction required for intercellular transport, gene unknown
- phosphate [cytoplasm] <-> phosphate [endoplasmic reticulum membrane]. phosphate transport, cytoplasm-ER membrane, no gene assigned. Modeling reaction required for intercellular transport, gene unknown
- CTP [cytoplasm] <-> CTP [endoplasmic reticulum membrane]. CTP transport, cytoplasm-ER membrane, no gene assigned. Modeling reaction required for intercellular transport, gene unknown
- CMP [cytoplasm] <-> CMP [endoplasmic reticulum membrane]. CMP transport, cytoplasm-ER membrane, no gene assigned. Modeling reaction required for intercellular transport, gene unknown
- CDP-ethanolamine [cytoplasm] <-> CDP-ethanolamine [endoplasmic reticulum membrane]. CDP-ethanolamine transport, cytoplasm-ER membrane, no gene assigned. Modeling reaction required for intercellular transport, gene unknown
- CDP-choline [cytoplasm] <-> CDP-choline [endoplasmic reticulum membrane]. CDP-choline transport, cytoplasm-ER membrane, no gene assigned. Modeling reaction required for intercellular transport, gene unknown
- ATP [cytoplasm] <-> ATP [endoplasmic reticulum membrane]. ATP transport, cytoplasm-ER membrane, no gene assigned. Modeling reaction required for intercellular transport, gene unknown
- AMP [cytoplasm] <-> AMP [endoplasmic reticulum membrane]. AMP transport, cytoplasm-ER membrane, no gene assigned. Modeling reaction required for intercellular transport, gene unknown
- lauroyl-CoA [cytoplasm] <-> lauroyl-CoA [lipid particle]. lauroyl-CoA transport, cytoplasm-lipid particle, no gene assigned. Modeling reaction required for intercellular transport, gene unknown
- myristoyl-CoA [cytoplasm] <-> myristoyl-CoA [lipid particle]. myristoyl-CoA transport, cytoplasm-lipid particle, no gene assigned. Modeling reaction required for intercellular transport, gene unknown
- palmitoyl-CoA [cytoplasm] <-> palmitoyl-CoA [lipid particle]. palmitoyl-CoA transport, cytoplasm-lipid particle, no gene assigned. Modeling reaction required for intercellular transport, gene unknown
- palmitoleoyl-CoA [cytoplasm] <-> palmitoleoyl-CoA [lipid particle]. palmitoleoyl-CoA transport, cytoplasm-lipid particle, no gene assigned. Modeling reaction required for intercellular transport, gene unknown
- stearoyl-CoA [cytoplasm] <-> stearoyl-CoA [lipid particle]. stearoyl-CoA transport, cytoplasm-lipid particle, no gene assigned. Modeling reaction required for intercellular transport, gene unknown
- oleoyl-CoA [cytoplasm] <-> oleoyl-CoA [lipid particle]. oleoyl-CoA transport, cytoplasm-lipid particle, no gene assigned. Modeling reaction required for intercellular transport, gene unknown
- glycerol 3-phosphate [cytoplasm] <-> glycerol 3-phosphate [lipid particle]. glycerol 3-phosphate transport, cytoplasm-lipid particle, no gene assigned. Modeling reaction required for intercellular transport, gene unknown
- NADPH [cytoplasm] <-> NADPH [lipid particle]. NADPH transport, cytoplasm-lipid particle, no gene assigned. Modeling reaction required for intercellular transport, gene unknown
- ATP [cytoplasm] <-> ATP [lipid particle]. ATP transport, cytoplasm-lipid particle, no gene assigned. Modeling reaction required for intercellular transport, gene unknown
- AMP [cytoplasm] <-> AMP [lipid particle]. AMP transport, cytoplasm-lipid particle, no gene assigned. Modeling reaction required for intercellular transport, gene unknown
- diphosphate [cytoplasm] <-> diphosphate [lipid particle]. diphosphate transport, cytoplasm-lipid particle, no gene assigned. Modeling reaction required for intercellular transport, gene unknown
- H2O [cytoplasm] <-> H2O [lipid particle]. H2O transport, cytoplasm-lipid particle, no gene assigned. Modeling reaction required for intercellular transport, gene unknown
- glycerol [lipid particle] <-> glycerol [cytoplasm]. glycerol transport, lipid particle-cytoplasm, no gene assigned. Modeling reaction required for intercellular transport, gene unknown
- glycerol [cytoplasm] -> glycerol [extracellular]. glycerol transport via channel, encoded by YALI0E05665g or YALI0F00462g. Reaction included due to orthology with S. cerevisiae gene, added by getModelFromHomology
- glycerol [extracellular] + H+ [extracellular] -> glycerol [cytoplasm] + H+ [cytoplasm]. glycerol transport, encoded by YALI0E30283g. PMID 15703210, 21623372. Reaction included due to orthology and bidirectional BLAST with S. cerevisiae gene, added by getModelFromHomology
- glycerol [mitochondrial membrane] <-> glycerol [cytoplasm]. glycerol transport, mm - cy, no gene assigned. Added via addRxnsGenesMets()
- ATP [cytoplasm] <-> ATP [cell envelope]. ATP transport, cytoplasm-cell envelope, no gene assigned. Modeling reaction required for intercellular transport, gene unknown
- ADP [cytoplasm] <-> ADP [cell envelope]. ADP transport, cytoplasm-cell envelope, no gene assigned. Modeling reaction required for intercellular transport, gene unknown
- H+ [cytoplasm] <-> H+ [cell envelope]. H+ transport, cytoplasm-cell envelope, no gene assigned. Modeling reaction required for intercellular transport, gene unknown
- H2O [cytoplasm] <-> H2O [cell envelope]. H2O transport, cytoplasm-cell envelope, no gene assigned. Modeling reaction required for intercellular transport, gene unknown
- phosphate [cytoplasm] <-> phosphate [cell envelope]. phosphate transport, cytoplasm-cell envelope, no gene assigned. Modeling reaction required for intercellular transport, gene unknown
- icosanoyl-CoA [cell envelope] <-> icosanoyl-CoA [cytoplasm]. icosanoyl-CoA transport, cell envelope-cytoplasm, no gene assigned. Modeling reaction required for intercellular transport, gene unknown
- icosanoyl-CoA [cytoplasm] <-> icosanoyl-CoA [endoplasmic reticulum membrane]. icosanoyl-CoA transport, cytoplasm-ER membrane, no gene assigned. Modeling reaction required for intercellular transport, gene unknown
- tetracosanoyl-CoA [cell envelope] <-> tetracosanoyl-CoA [cytoplasm]. tetracosanoyl-CoA transport, cell envelope-cytoplasm, no gene assigned. Modeling reaction required for intercellular transport, gene unknown
- tetracosanoyl-CoA [cytoplasm] <-> tetracosanoyl-CoA [endoplasmic reticulum]. tetracosanoyl-CoA transport, no gene assigned. Modeling reaction required for intercellular transport, gene unknown
- tetracosanoyl-CoA [cytoplasm] <-> tetracosanoyl-CoA [endoplasmic reticulum membrane]. tetracosanoyl-CoA transport, cytoplasm-ER membrane, no gene assigned. Modeling reaction required for intercellular transport, gene unknown
- CoA + ATP + lignoceric acid <-> tetracosanoyl-CoA + AMP + diphosphate in the endoplasmic reticulum membrane. fatty-acid--CoA ligase (lignoceric acid), ER membrane, encoded by YALI0E16016g. PMID 22345606. Reaction included due to orthology and bidirectional BLAST with S. cerevisiae gene, added by getModelFromHomology
- tetracosanoyl-CoA [lipid particle] <-> tetracosanoyl-CoA [cytoplasm]. tetracosanoyl-CoA transport, lipid particle-cytoplasm, no gene assigned. Modeling reaction required for intercellular transport, gene unknown
- hexacosanoyl-CoA [cell envelope] <-> hexacosanoyl-CoA [cytoplasm]. hexacosanoyl-CoA transport, cell envelope-cytoplasm, no gene assigned. Modeling reaction required for intercellular transport, gene unknown
- hexacosanoyl-CoA [cytoplasm] <-> hexacosanoyl-CoA [endoplasmic reticulum]. hexacosanoyl-CoA transport, no gene assigned. Modeling reaction required for intercellular transport, gene unknown
- hexacosanoyl-CoA [cytoplasm] <-> hexacosanoyl-CoA [endoplasmic reticulum membrane]. hexacosanoyl-CoA transport, cytoplasm-ER membrane, no gene assigned. Modeling reaction required for intercellular transport, gene unknown
- CoA + ATP + cerotic acid <-> hexacosanoyl-CoA + AMP + diphosphate in the endoplasmic reticulum membrane. fatty-acid--CoA ligase (cerotic acid), ER membrane, encoded by YALI0E16016g. PMID 22345606. Reaction included due to orthology and bidirectional BLAST with S. cerevisiae gene, added by getModelFromHomology
- hexacosanoyl-CoA [lipid particle] <-> hexacosanoyl-CoA [cytoplasm]. hexacosanoyl-CoA transport, lipid particle-cytoplasm, no gene assigned. Modeling reaction required for intercellular transport, gene unknown
- H2O [cytoplasm] <-> H2O [vacuolar membrane]. H2O transport, cytoplasm-vacuolar membrane, no gene assigned. Modeling reaction required for intercellular transport, gene unknown
- phosphate [cytoplasm] <-> phosphate [vacuolar membrane]. phosphate transport, cytoplasm-vacuolar membrane, no gene assigned. Modeling reaction required for intercellular transport, gene unknown
- H+ [cytoplasm] <-> H+ [vacuolar membrane]. H+ transport, cytoplasm-vacuolar membrane, no gene assigned. Modeling reaction required for intercellular transport, gene unknown
- ATP [cytoplasm] <-> ATP [vacuolar membrane]. ATP transport, cytoplasm-vacuolar membrane, no gene assigned. Modeling reaction required for intercellular transport, gene unknown
- ADP [cytoplasm] <-> ADP [vacuolar membrane]. ADP transport, cytoplasm-vacuolar membrane, no gene assigned. Modeling reaction required for intercellular transport, gene unknown
- CO2 [cytoplasm] <-> CO2 [vacuolar membrane]. carbon dioxide transport, cytoplasm-vacuolar membrane, no gene assigned. Modeling reaction required for intercellular transport, gene unknown
- H2O [cytoplasm] <-> H2O [Golgi membrane]. H2O transport, cytoplasm-Golgi membrane, no gene assigned. Modeling reaction required for intercellular transport, gene unknown
- phosphate [cytoplasm] <-> phosphate [Golgi membrane]. phosphate transport, cytoplasm-Golgi membrane, no gene assigned. Modeling reaction required for intercellular transport, gene unknown
- H+ [cytoplasm] <-> H+ [Golgi membrane]. H+ transport, cytoplasm-Golgi membrane, no gene assigned. Modeling reaction required for intercellular transport, gene unknown
- CO2 [cytoplasm] <-> CO2 [Golgi membrane]. carbon dioxide transport, cytoplasm-Golgi membrane, no gene assigned. Modeling reaction required for intercellular transport, gene unknown
- ATP [cytoplasm] <-> ATP [Golgi membrane]. ATP transport, cytoplasm-Golgi membrane, no gene assigned. Modeling reaction required for intercellular transport, gene unknown
- ADP [cytoplasm] <-> ADP [Golgi membrane]. ADP transport, cytoplasm-Golgi membrane, no gene assigned. Modeling reaction required for intercellular transport, gene unknown
- H2O [cytoplasm] <-> H2O [mitochondrial membrane]. H2O transport, cytoplasm-mitochondrial membrane, no gene assigned. Modeling reaction required for intercellular transport, gene unknown
- CO2 [cytoplasm] <-> CO2 [mitochondrial membrane]. carbon dioxide transport, cytoplasm-mitochondrial membrane, no gene assigned. Modeling reaction required for intercellular transport, gene unknown
- palmitoleoyl-CoA [cytoplasm] <-> palmitoleoyl-CoA [mitochondrial membrane]. palmitoleoyl-CoA transport, cytoplasm-mitochondrial membrane, no gene assigned. Modeling reaction required for intercellular transport, gene unknown
- oleoyl-CoA [cytoplasm] <-> oleoyl-CoA [mitochondrial membrane]. oleoyl-CoA transport, cytoplasm-mitochondrial membrane, no gene assigned. Modeling reaction required for intercellular transport, gene unknown
- CoA [mitochondrial membrane] <-> CoA [cytoplasm]. coenzyme A transport, mitochondrial membrane-cytoplasm, no gene assigned. Modeling reaction required for intercellular transport, gene unknown
- ergosteryl palmitoleate [endoplasmic reticulum membrane] <-> ergosteryl palmitoleate [lipid particle]. ergosteryl palmitoleate transport, ER membrane-lipid particle, no gene assigned. Modeling reaction required for intercellular transport, gene unknown
- ergosteryl oleate [endoplasmic reticulum membrane] <-> ergosteryl oleate [lipid particle]. ergosteryl oleate transport, ER membrane-lipid particle, no gene assigned. Modeling reaction required for intercellular transport, gene unknown
- episteryl palmitoleate [endoplasmic reticulum membrane] <-> episteryl palmitoleate [lipid particle]. episteryl palmitoleate transport, ER membrane-lipid particle, no gene assigned. Modeling reaction required for intercellular transport, gene unknown
- H2O + episteryl palmitoleate -> H+ + palmitoleate + episterol in the lipid particle. episteryl ester hydrolase (16:1), lipid particle (EC 3.1.1.13), encoded by YALI0E00528g or YALI0E32035g. PMID 16835446. Reaction included due to orthology and bidirectional BLAST with S. cerevisiae gene, added by getModelFromHomology
- episteryl oleate [endoplasmic reticulum membrane] <-> episteryl oleate [lipid particle]. episteryl oleate transport, ER membrane-lipid particle, no gene assigned. Modeling reaction required for intercellular transport, gene unknown
- H2O + episteryl oleate -> H+ + oleate + episterol in the lipid particle. episteryl ester hydrolase (18:1), lipid particle (EC 3.1.1.13), encoded by YALI0E00528g or YALI0E32035g. PMID 16835446. Reaction included due to orthology and bidirectional BLAST with S. cerevisiae gene, added by getModelFromHomology
- fecosteryl palmitoleate [endoplasmic reticulum membrane] <-> fecosteryl palmitoleate [lipid particle]. fecosteryl palmitoleate transport, ER membrane-lipid particle, no gene assigned. Modeling reaction required for intercellular transport, gene unknown
- H2O + fecosteryl palmitoleate -> fecosterol + H+ + palmitoleate in the lipid particle. fecosteryl ester hydrolase (16:1), lipid particle (EC 3.1.1.13), encoded by YALI0E00528g or YALI0E32035g. PMID 16835446. Reaction included due to orthology and bidirectional BLAST with S. cerevisiae gene, added by getModelFromHomology
- fecosteryl oleate [endoplasmic reticulum membrane] <-> fecosteryl oleate [lipid particle]. fecosteryl oleate transport, ER membrane-lipid particle, no gene assigned. Modeling reaction required for intercellular transport, gene unknown
- H2O + fecosteryl oleate -> fecosterol + H+ + oleate in the lipid particle. fecosteryl ester hydrolase (18:1), lipid particle (EC 3.1.1.13), encoded by YALI0E00528g or YALI0E32035g. PMID 16835446. Reaction included due to orthology and bidirectional BLAST with S. cerevisiae gene, added by getModelFromHomology
- lanosteryl palmitoleate [endoplasmic reticulum membrane] <-> lanosteryl palmitoleate [lipid particle]. lanosteryl palmitoleate transport, ER membrane-lipid particle, no gene assigned. Modeling reaction required for intercellular transport, gene unknown
- H2O + lanosteryl palmitoleate -> H+ + palmitoleate + lanosterol in the lipid particle. lanosteryl ester hydrolase (16:1), lipid particle (EC 3.1.1.13), encoded by YALI0E00528g or YALI0E32035g. PMID 16835446. Reaction included due to orthology and bidirectional BLAST with S. cerevisiae gene, added by getModelFromHomology
- lanosteryl oleate [endoplasmic reticulum membrane] <-> lanosteryl oleate [lipid particle]. lanosteryl oleate transport, ER membrane-lipid particle, no gene assigned. Modeling reaction required for intercellular transport, gene unknown
- H2O + lanosteryl oleate -> H+ + oleate + lanosterol in the lipid particle. lanosteryl ester hydrolase (18:1), lipid particle (EC 3.1.1.13), encoded by YALI0E00528g or YALI0E32035g. PMID 16835446. Reaction included due to orthology and bidirectional BLAST with S. cerevisiae gene, added by getModelFromHomology
- zymosteryl palmitoleate [endoplasmic reticulum membrane] <-> zymosteryl palmitoleate [lipid particle]. zymosteryl palmitoleate transport, ER membrane-lipid particle, no gene assigned. Modeling reaction required for intercellular transport, gene unknown
- H2O + zymosteryl palmitoleate -> H+ + zymosterol + palmitoleate in the lipid particle. zymosteryl ester hydrolase (16:1), lipid particle (EC 3.1.1.13), encoded by YALI0E00528g or YALI0E32035g. PMID 16835446. Reaction included due to orthology and bidirectional BLAST with S. cerevisiae gene, added by getModelFromHomology
- zymosterol [endoplasmic reticulum membrane] <-> zymosterol [lipid particle]. zymosterol transport, ER membrane-lipid particle, no gene assigned. Modeling reaction required for intercellular transport, gene unknown
- zymosteryl oleate [endoplasmic reticulum membrane] <-> zymosteryl oleate [lipid particle]. zymosteryl oleate transport, ER membrane-lipid particle, no gene assigned. Modeling reaction required for intercellular transport, gene unknown
- H2O + zymosteryl oleate -> H+ + zymosterol + oleate in the lipid particle. zymosteryl ester hydrolase (18:1), lipid particle (EC 3.1.1.13), encoded by YALI0E00528g or YALI0E32035g. PMID 16835446. Reaction included due to orthology and bidirectional BLAST with S. cerevisiae gene, added by getModelFromHomology
- lignoceric acid [cell envelope] <-> lignoceric acid [endoplasmic reticulum membrane]. lignoceric acid transport, cell envelope-ER membrane, no gene assigned. Modeling reaction required for intercellular transport, gene unknown
- lignoceric acid [endoplasmic reticulum membrane] <-> lignoceric acid [lipid particle]. lignoceric acid transport, ER membrane-lipid particle, no gene assigned. Modeling reaction required for intercellular transport, gene unknown
- CoA + ATP + lignoceric acid <-> diphosphate + AMP + tetracosanoyl-CoA in the lipid particle. fatty-acid--CoA ligase (lignoceric acid), lipid particle, encoded by YALI0E16016g. PMID 22345606. Reaction included due to orthology and bidirectional BLAST with S. cerevisiae gene, added by getModelFromHomology
- lignoceric acid [endoplasmic reticulum membrane] <-> lignoceric acid [endoplasmic reticulum]. lignoceric acid transport, ER membrane-ER, no gene assigned. Modeling reaction required for intercellular transport, gene unknown
- cerotic acid [cell envelope] <-> cerotic acid [endoplasmic reticulum membrane]. cerotic acid transport, cell envelope-ER membrane, no gene assigned. Modeling reaction required for intercellular transport, gene unknown
- cerotic acid [endoplasmic reticulum membrane] <-> cerotic acid [lipid particle]. cerotic acid transport, ER membrane-lipid particle, no gene assigned. Modeling reaction required for intercellular transport, gene unknown
- CoA + ATP + cerotic acid <-> diphosphate + AMP + hexacosanoyl-CoA in the lipid particle. fatty-acid--CoA ligase (cerotic acid), lipid particle, encoded by YALI0E16016g. PMID 22345606. Reaction included due to orthology and bidirectional BLAST with S. cerevisiae gene, added by getModelFromHomology
- cerotic acid [endoplasmic reticulum membrane] <-> cerotic acid [endoplasmic reticulum]. cerotic acid transport, ER membrane-ER, no gene assigned. Modeling reaction required for intercellular transport, gene unknown
- zymosteryl palmitoleate [endoplasmic reticulum membrane] <-> zymosteryl palmitoleate [cell envelope]. zymosteryl palmitoleate transport, ER membrane-cell envelope, no gene assigned. Modeling reaction required for intercellular transport, gene unknown
- H2O + zymosteryl palmitoleate -> H+ + zymosterol + palmitoleate in the cell envelope. zymosteryl ester hydrolase (16:1), cell envelope (EC 3.1.1.13), encoded by YALI0E00528g or YALI0E32035g. PMID 15632184. Reaction included due to orthology and bidirectional BLAST with S. cerevisiae gene, added by getModelFromHomology
- zymosterol [cell envelope] <-> zymosterol [cytoplasm]. zymosterol transport, no gene assigned. Modeling reaction required for intercellular transport, gene unknown
- zymosterol [cytoplasm] <-> zymosterol [endoplasmic reticulum membrane]. zymosterol transport, cytoplasm-ER membrane, no gene assigned. Modeling reaction required for intercellular transport, gene unknown
- zymosteryl oleate [endoplasmic reticulum membrane] <-> zymosteryl oleate [cell envelope]. zymosteryl oleate transport, ER membrane-cell envelope, no gene assigned. Modeling reaction required for intercellular transport, gene unknown
- H2O + zymosteryl oleate -> H+ + zymosterol + oleate in the cell envelope. zymosteryl ester hydrolase (18:1), cell envelope (EC 3.1.1.13), encoded by YALI0E00528g or YALI0E32035g. PMID 15632184. Reaction included due to orthology and bidirectional BLAST with S. cerevisiae gene, added by getModelFromHomology
- phosphate [endoplasmic reticulum] -> phosphate [endoplasmic reticulum membrane]. phosphate transport, ER-ER membrane, no gene assigned. Modeling reaction required for intercellular transport, gene unknown
- H+ [mitochondrion] <-> H+ [mitochondrial membrane]. H+ transport, mitochondrion-mitochondrial membrane, no gene assigned. Modeling reaction required for intercellular transport, gene unknown
- CMP [mitochondrion] <-> CMP [mitochondrial membrane]. CMP transport, mitochondrion-mitochondrial membrane, no gene assigned. Modeling reaction required for intercellular transport, gene unknown
- phosphate [mitochondrion] <-> phosphate [mitochondrial membrane]. phosphate transport, mitochondrion-mitochondrial membrane, no gene assigned. Modeling reaction required for intercellular transport, gene unknown
- diphosphate [mitochondrion] <-> diphosphate [mitochondrial membrane]. diphosphate transport, mitochondrion-mitochondrial membrane, no gene assigned. Modeling reaction required for intercellular transport, gene unknown
- phosphatidyl-L-serine [endoplasmic reticulum membrane] <-> phosphatidyl-L-serine [cytoplasm]. phosphatidyl-L-serine transport, ER membrane-cytoplasm, no gene assigned. Modeling reaction required for intercellular transport, gene unknown
- phosphatidylcholine [endoplasmic reticulum membrane] <-> phosphatidylcholine [cytoplasm]. phosphatidylcholine transport, ER membrane-cytoplasm, no gene assigned. Modeling reaction required for intercellular transport, gene unknown
- phosphatidylethanolamine [endoplasmic reticulum membrane] <-> phosphatidylethanolamine [cytoplasm]. phosphatidylethanolamine transport, ER membrane-cytoplasm, no gene assigned. Modeling reaction required for intercellular transport, gene unknown
- triglyceride [endoplasmic reticulum membrane] <-> triglyceride [cytoplasm]. triglyceride transport, ER membrane-cytoplasm, no gene assigned. Modeling reaction required for intercellular transport, gene unknown
- acyl-CoA + sn-2-acyl-1-lysophosphatidylinositol <-> CoA + 1-phosphatidyl-1D-myo-inositol in the endoplasmic reticulum membrane. lysoPI acyltransferase, ER membrane (EC 2.3.-.-), encoded by YALI0F02937g. PMID 22345606. Reaction included due to bidirectional BLAST with S. cerevisiae gene, collapsed lipid metabolism
- 1-acylglycerophosphocholine + acyl-CoA -> CoA + phosphatidylcholine in the mitochondrial membrane. lysoPC acyltransferase, mitochondrial membrane, no gene assigned. Collapsed lipid metabolism
- H2O + 1-phosphatidyl-1D-myo-inositol 3,5-bisphosphate -> phosphate + 1-phosphatidyl-1D-myo-inositol 3-phosphate in the vacuolar membrane. PI 3,5-P2 phosphatase (EC 3.1.3.-), encoded by YALI0E33099g and YALI0B22682g. PMID 22345606. Reaction included due to bidirectional BLAST with S. cerevisiae gene, collapsed lipid metabolism
- H2O + 1-acyl-sn-glycerol 3-phosphate -> phosphate + 1-monoglyceride in the cytoplasm. lysoPA phosphatase, cytoplasm, encoded by YALI0F26785g. PMID 22345606. Reaction included due to bidirectional BLAST with S. cerevisiae gene, collapsed lipid metabolism
- H2O + 1-acyl-sn-glycerol 3-phosphate -> phosphate + 1-monoglyceride in the Golgi membrane. lysoPA phosphatase, Golgi membrane (EC 3.1.3.-, 3.1.3.4), encoded by YALI0B14531g. PMID 22345606. Reaction included due to bidirectional BLAST with S. cerevisiae gene, collapsed lipid metabolism
- ATP + phosphatidate <-> ADP + 1,2-diacylglycerol 3-diphosphate in the vacuolar membrane. PA kinase, vacuolar membrane, no gene assigned. Collapsed lipid metabolism
- CoA + ATP + linoleate <-> AMP + diphosphate + linoleoyl-CoA in the endoplasmic reticulum membrane. fatty-acid--CoA ligase (octadecadienoate), ER membrane, encoded by YALI0D17864g. Manual curation from iYali4
- CoA + ATP + linoleate <-> diphosphate + AMP + linoleoyl-CoA in the lipid particle. fatty-acid--CoA ligase (octadecadienoate), lipid particle, encoded by YALI0D17864g. Manual curation from iYali4
- ATP + CoA + linoleate <-> AMP + diphosphate + linoleoyl-CoA in the peroxisome. fatty-acid--CoA ligase (octadecadienoate), peroxisome (EC 6.2.1.3), encoded by YALI0E16016g. Manual curation from iYali4
- Propionate [extracellular] -> Propionate [cytoplasm]. Propionate Extracellular Transporter, encoded by MFS1.
- Propionate <-> Propionyl-CoA in the cytoplasm. Propionate CoA-transferase, no gene assigned.
- Propionyl-CoA + oxygen <-> hydrogen peroxide + Propenoyl-CoA in the cytoplasm. propanoyl-CoA: electron-transfer flavoprotein 2,3-oxidoreductase, encoded by P06149.3.
- Propenoyl-CoA <-> 3-hydroxypropionyl-CoA + H2O in the cytoplasm. 3-hydroxypropionyl-CoA hydrolyase, no gene assigned.
- 3-hydroxypropionyl-CoA + diphosphate + AMP <-> CoA + ATP + 3-Hydroxypropanoate in the cytoplasm. 3-hydroxypropionate:CoA ligase (AMP-forming), no gene assigned.
- 3-Hydroxypropanoate + NAD <-> NADH + H+ + 3-oxopropanoate in the cytoplasm. 3-hydroxypropanoate:NAD+ oxidoreductase, no gene assigned.
- 3-oxopropanoate + NAD + CoA <-> NADH + H+ + acetyl-CoA + CO2 in the cytoplasm. 3-Oxopropanoate:NAD+ oxidoreductase (decarboxylating, CoA-acetylating), no gene assigned.
- acetyl-CoA [cytoplasm] <-> acetyl-CoA [nucleus]. acetyl-CoA transport, no gene assigned. Modeling reaction required for intercellular transport, gene unknown
- acetyl-CoA + 24 H+ + 8 Propionyl-CoA + 16 NADPH -> Margaric-CoA + 8 CO2 + 8 CoA + 8 H2O + 16 NADP(+) in the cytoplasm. fatty-acyl-CoA synthase (n-C17:0CoA), no gene assigned.
- NADP(+) [cytoplasm] <-> NADP(+) [endoplasmic reticulum membrane]. NADP(+) transport, cytoplasm-ER membrane, no gene assigned. Modeling reaction required for intercellular transport, gene unknown
- NADP(+) [cytoplasm] <-> NADP(+) [lipid particle]. NADP(+) transport, cytoplasm-lipid particle, no gene assigned. Modeling reaction required for intercellular transport, gene unknown
- Margaric-CoA [cytoplasm] <-> Margaric-CoA [lipid particle]. margaric-CoA transport, cytoplasm-lipid particle, no gene assigned.
- Margaric-CoA + AMP + diphosphate <-> Margaric acid + ATP + CoA in the lipid particle. margaric-CoA transport, cytoplasm-lipid particle, no gene assigned.
- acetyl-CoA + 21 H+ + 7 Propionyl-CoA + 14 NADPH -> Pentadecylic-CoA + 7 CO2 + 7 CoA + 7 H2O + 14 NADP(+) in the cytoplasm. fatty-acyl-CoA synthase (n-C15:0CoA), no gene assigned.
- Pentadecylic-CoA [cytoplasm] <-> Pentadecylic-CoA [lipid particle]. Pentadecylic-CoA transport, cytoplasm-lipid particle, no gene assigned.
- Pentadecylic-CoA + AMP + diphosphate <-> Pentadecylic acid + ATP + CoA in the lipid particle. Pentadecylic-CoA transport, cytoplasm-lipid particle, no gene assigned.
- Propionyl-CoA [cytoplasm] <-> propionyl-CoA [mitochondrion]. Propionyl-CoA transporter [c] - [m], no gene assigned.
- propionyl-CoA + ATP <-> ADP + (S)-Methylmalonyl-CoA in the mitochondrion. Propionyl-CoA carboxylase, no gene assigned.
- (S)-Methylmalonyl-CoA <-> (R)-Methylmalonyl-CoA in the mitochondrion. Methylmalonyl-CoA epimerase, no gene assigned.
- (R)-Methylmalonyl-CoA <-> succinyl-CoA in the mitochondrion. (R)-Methylmalonyl-CoA CoA-carbonylmutase, no gene assigned.
- (R)-Methylmalonyl-CoA <-> succinyl-CoA in the mitochondrion. (R)-Methylmalonyl-CoA CoA-carbonylmutase, no gene assigned.
- (S)-Methylmalonyl-CoA <-> (R)-Methylmalonyl-CoA in the mitochondrion. Methylmalonyl-CoA epimerase, no gene assigned.
- H2O + 1,2-diacylglycerol 3-diphosphate -> H+ + phosphate + phosphatidate in the Golgi membrane. DGPP phosphatase (EC 3.1.3.-, 3.1.3.4), encoded by YALI0B14531g. PMID 22345606. Reaction included due to bidirectional BLAST with S. cerevisiae gene, collapsed lipid metabolism
- ATP + phosphatidate <-> ADP + 1,2-diacylglycerol 3-diphosphate in the Golgi membrane. PA kinase, Golgi membrane, no gene assigned. Collapsed lipid metabolism